m_model (jdtibochab/coralme-models): genome-scale metabolic model of an organism or community that the file does not name
File m_model.json in the GitHub repository jdtibochab/coralme-models.

The model has 816 reactions, 718 metabolites and 636 genes. Metabolites by compartment: cytosol 596, extracellular space 95, [ 27.

Subsystems (reactions, genes):
- Exchange: 95, 0
- Cofactor and Prosthetic Group Biosynthesis: 73, 56
- Cell Envelope Biosynthesis: 71, 37
- Nucleotide Salvage Pathway: 57, 33
- Glycerophospholipid Metabolism: 51, 9
- Cofactors, Vitamins, Prosthetic Groups, Pigments: 44, 48
- Transport: 39, 0
- Membrane Transport: 39, 61
- Carbohydrates: 33, 47
- Alternate Carbon Metabolism: 30, 34
- Reactions with no subsystem: 27, 36
- Amino Acids and Derivatives: 22, 22
- Arginine and Proline Metabolism: 20, 24
- Nucleosides and Nucleotides: 17, 12
- Tyrosine, Tryptophan, and Phenylalanine Metabolism: 17, 19
- Purine and Pyrimidine Biosynthesis: 15, 17
- Valine, Leucine, and Isoleucine Metabolism: 14, 16
- Threonine and Lysine Metabolism: 13, 19
- Glycolysis/Gluconeogenesis: 12, 13
- Nitrogen Metabolism: 10, 24
- Histidine Metabolism: 10, 11
- Pentose Phosphate Pathway: 9, 14
- Membrane Lipid Metabolism: 8, 8
- Methionine Metabolism: 8, 7
- Cell Wall and Capsule: 8, 10
- Fatty Acids, Lipids, and Isoprenoids: 8, 4
- Pyruvate Metabolism: 7, 13
- Citric Acid Cycle: 7, 17
- tRNA Charging: 6, 6
- Alanine and Aspartate Metabolism: 5, 10
- Unassigned: 5, 9
- Cysteine Metabolism: 5, 5
- Glycine and Serine Metabolism: 5, 13
- Folate Metabolism: 4, 9
- Anaplerotic Reactions: 4, 6
- Glutamate Metabolism: 3, 4
- Demand: 2, 0
- Protein Metabolism: 2, 11
- Glyoxylate Metabolism: 2, 2
- RNA Metabolism: 2, 2
- Miscellaneous: 1, 2
- Motility and Chemotaxis: 1, 1
- Potassium metabolism: 1, 3
- Methylglyoxal Metabolism: 1, 1
- Secondary Metabolism: 1, 1
- Sulfur Metabolism: 1, 2
- Oxidative Phosphorylation: 1, 2

Biomass reaction Clostridium ljungdahlii biomass objective function (iAF1xxx) - WT - with 46.666 GAM estimate: 0.000223 10-Formyltetrahydrofolate [cytosol] + 0.000223 5-Methyltetrahydrofolate [cytosol] + 0.000279 Acetyl-CoA [cytosol] + 0.000223 Adenosylcobalamin [cytosol] + 0.385133 L-Alanine [cytosol] + 0.000223 S-Adenosyl-L-methionine [cytosol] + 0.221767 L-Arginine [cytosol] + 0.180728 L-Asparagine [cytosol] + 0.180728 L-Aspartate [cytosol] + 46.719 ATP [cytosol] + 2e-06 Biotin [cytosol] + 0.005098 Calcium [cytosol] + 0.000223 chorismate [[] + 0.005098 Chloride [cytosol] + 0.002669 cardiolipin (tetratetradecanoyl, n-C14:0) [cytosol] + 0.008057 cardiolipin (tetrahexadecanoyl, n-C16:0) [cytosol] + 0.011798 cardiolipin (tetrahexadec-9-enoyl, n-C16:1) [cytosol] + 0.000471 cardiolipin (tetraoctadec-11-enoyl, n-C18:1) [cytosol] + 0.000167 Coenzyme A [cytosol] + 2.5e-05 Co2+ [cytosol] + 0.040484 CTP [cytosol] + 0.000694 Cu2+ [cytosol] + 0.068661 L-Cysteine [cytosol] + 0.029167 dATP [cytosol] + 0.013104 dCTP [cytosol] + 0.013104 dGTP [cytosol] + 0.029167 dTTP [cytosol] + 0.000223 Flavin adenine dinucleotide oxidized [cytosol] + 0.013822 Fe2+ [cytosol] + 0.197302 L-Glutamine [cytosol] + 0.197302 L-Glutamate [cytosol] + 0.459319 Glycine [cytosol] + 0.065225 GTP [cytosol] + 42.656 H2O [cytosol] + 0.071028 L-Histidine [cytosol] + 0.217821 L-Isoleucine [cytosol] + 0.191179 potassium [cytosol] + 0.337781 L-Leucine [cytosol] + 0.257282 L-Lysine [cytosol] + 3.1e-05 Malonyl-CoA [cytosol] + 0.115224 L-Methionine [cytosol] + 0.008496 magnesium [cytosol] + 0.000223 5,10-Methylenetetrahydrofolate [cytosol] + 0.000677 Mn2+ [cytosol] + 7e-06 Molybdate [cytosol] + 0.006457 two linked disacharide tetrapeptide murein units (uncrosslinked, middle of chain) [extracellular space] + 0.006538 two disacharide linked murein units, tetrapeptide corsslinked tetrapeptide (A2pm->D-ala) (middle of chain) [extracellular space] + 0.000807 three disacharide linked murein units (tetrapeptide crosslinked tetrapeptide (A2pm->D-ala) & tetrapeptide corsslinked tetrapeptide (A2pm->D-ala)) (middle of chain) [extracellular space] + 0.001787 Nicotinamide adenine dinucleotide [cytosol] + 4.5e-05 Nicotinamide adenine dinucleotide - reduced [cytosol] + 0.000112 Nicotinamide adenine dinucleotide phosphate [cytosol] + 0.000335 Nicotinamide adenine dinucleotide phosphate - reduced [cytosol] + 0.012745 Ammonium [cytosol] + 0.000316 nickel [cytosol] + 0.040045 phosphatidylethanolamine (ditetradecanoyl, n-C14:0) [cytosol] + 0.120861 phosphatidylethanolamine (dihexadecanoyl, n-C16:0) [cytosol] + 0.176979 phosphatidylethanolamine (dihexadec-9enoyl, n-C16:1) [cytosol] + 0.00707 phosphatidylethanolamine (dioctadec-11-enoyl, n-C18:1) [cytosol] + 0.00961 Phosphatidylglycerol (ditetradecanoyl, n-C14:0) [cytosol] + 0.029005 Phosphatidylglycerol (dihexadecanoyl, n-C16:0) [cytosol] + 0.042474 Phosphatidylglycerol (dihexadec-9-enoyl, n-C16:1) [cytosol] + 0.001696 Phosphatidylglycerol (dioctadec-11-enoyl, n-C18:1) [cytosol] + 0.1389 L-Phenylalanine [cytosol] + 0.165733 L-Proline [cytosol] + 0.000223 Pyridoxal 5'-phosphate [cytosol] + 0.000223 Riboflavin [cytosol] + 0.161787 L-Serine [cytosol] + 0.004248 Sulfate [cytosol] + 0.015433 glycerol teichoic acid (n=25), unlinked, D-ala (specific CL) [cytosol] + 0.000223 5,6,7,8-Tetrahydrofolate [cytosol] + 0.000223 Thiamine diphosphate [cytosol] + 0.190199 L-Threonine [cytosol] + 0.042617 L-Tryptophan [cytosol] + 0.103386 L-Tyrosine [cytosol] + 5.5e-05 Undecaprenyl diphosphate [cytosol] + 0.043698 UTP [cytosol] + 0.317261 L-Valine [cytosol] + 0.000333 Zinc [cytosol] => 46.666 ADP [cytosol] + 46.666 H+ [cytosol] + 46.6618 Phosphate [cytosol] + 0.286968 Diphosphate [cytosol]